One subsystem of GCA_000018045.1 (dienerlab/2026_strain_course), a genome-scale metabolic model of an organism or community that the file does not name: 22 reactions and 6 genes.

1. Succinyl-CoA:acetyl-CoA C-acyltransferase, EC 2.3.1.16, 2.3.1.9
   CoA + 3-Oxoadipyl-CoA → Acetyl-CoA + Succinyl-CoA  (cytosol)
   Genes: CP000822_1_154 or CP000822_1_3508 or CP000822_1_369 or CP000822_1_457

2. Acetyl-CoA:acetyl-CoA C-acetyltransferase, EC 2.3.1.16, 2.3.1.9
   2 Acetyl-CoA ⇌ CoA + Acetoacetyl-CoA  (cytosol)
   Genes: CP000822_1_154 or CP000822_1_3508 or CP000822_1_369 or CP000822_1_457

3. Acetoacetyl-CoA hydrolase, EC 3.1.2.11
   H2O + Acetoacetyl-CoA → H+ + CoA + Acetoacetate  (cytosol)
   Genes: CP000822_1_459 and CP000822_1_460

4. acetyl-CoA:propanoyl-CoA 2-C-acetyltransferase, EC 2.3.1.16, 2.3.1.9
   Acetyl-CoA + Propionyl-CoA ⇌ CoA + 2-Methylacetoacetyl-CoA  (cytosol)
   Genes: CP000822_1_154 or CP000822_1_3508 or CP000822_1_369 or CP000822_1_457

5. butanoyl-CoA:acetyl-CoA C-butanoyltransferase, EC 2.3.1.16, 2.3.1.9
   Acetyl-CoA + Butyryl-CoA ⇌ CoA + 3-Oxohexanoyl-CoA  (cytosol)
   Genes: CP000822_1_154 or CP000822_1_3508 or CP000822_1_369 or CP000822_1_457

6. Octanoyl-CoA:acetyl-CoA C-acyltransferase, EC 2.3.1.16, 2.3.1.9
   Acetyl-CoA + Octanoyl-CoA ⇌ CoA + 3-Oxodecanoyl-CoA  (cytosol)
   Genes: CP000822_1_154 or CP000822_1_3508 or CP000822_1_369 or CP000822_1_457

7. myristoyl-CoA:acetylCoA C-myristoyltransferase, EC 2.3.1.16, 2.3.1.9
   Acetyl-CoA + Myristoyl-CoA ⇌ CoA + 3-Oxopalmitoyl-CoA  (cytosol)
   Genes: CP000822_1_154 or CP000822_1_3508 or CP000822_1_369 or CP000822_1_457

8. Decanoyl-CoA:acetyl-CoA C-acyltransferase, EC 2.3.1.16, 2.3.1.9
   Acetyl-CoA + Decanoyl-CoA ⇌ CoA + 3-Oxododecanoyl-CoA  (cytosol)
   Genes: CP000822_1_154 or CP000822_1_3508 or CP000822_1_369 or CP000822_1_457

9. Hexanoyl-CoA:acetyl-CoA C-acyltransferase, EC 2.3.1.16, 2.3.1.9
   Acetyl-CoA + Hexanoyl-CoA ⇌ CoA + 3-Oxooctanoyl-CoA  (cytosol)
   Genes: CP000822_1_154 or CP000822_1_3508 or CP000822_1_369 or CP000822_1_457

10. rxn03796, EC 2.3.1.16, 2.3.1.9
   CoA + Benzoyl acetyl-CoA ⇌ H+ + Acetyl-CoA + Benzoyl-CoA  (cytosol)
   Genes: CP000822_1_154 or CP000822_1_3508 or CP000822_1_369 or CP000822_1_457

11. Acyl-CoA:acetyl-CoA C-acyltransferase, EC 2.3.1.16, 2.3.1.9
   Acetyl-CoA + Acyl-CoA ⇌ CoA + 3-Oxoacyl-CoA  (cytosol)
   Genes: CP000822_1_154 or CP000822_1_3508 or CP000822_1_369 or CP000822_1_457

12. pyruvate ferredoxin oxidoreductase, EC 1.2.7.1
   H+ + CO2 + Acetyl-CoA + 2 Reducedferredoxin ⇌ Pyruvate + CoA + 2 Oxidizedferredoxin  (cytosol)

13. Lauroyl-CoA:acetyl-CoA C-acyltransferase, EC 2.3.1.16, 2.3.1.9
   Acetyl-CoA + Lauroyl-CoA ⇌ CoA + 3-Oxotetradecanoyl-CoA  (cytosol)
   Genes: CP000822_1_154 or CP000822_1_3508 or CP000822_1_369 or CP000822_1_457

14. rxn07681, EC 2.3.1.16, 2.3.1.9
   Acetyl-CoA + OPC6-CoA ⇌ CoA + 3-Oxo-OPC8-CoA  (cytosol)
   Genes: CP000822_1_154 or CP000822_1_3508 or CP000822_1_369 or CP000822_1_457

15. rxn07685, EC 2.3.1.16, 2.3.1.9
   Acetyl-CoA + OPC4-CoA ⇌ CoA + 3-Oxo-OPC6-CoA  (cytosol)
   Genes: CP000822_1_154 or CP000822_1_3508 or CP000822_1_369 or CP000822_1_457

16. rxn07689, EC 2.3.1.16, 2.3.1.9
   Acetyl-CoA + (+)-7-Isojasmonic acid CoA ⇌ CoA + 3-Oxo-OPC4-CoA  (cytosol)
   Genes: CP000822_1_154 or CP000822_1_3508 or CP000822_1_369 or CP000822_1_457

17. rxn07727, EC 2.3.1.16, 2.3.1.9
   Acetyl-CoA + (4Z,7Z,10Z,13Z,16Z,19Z)-Docosahexaenoyl-CoA ⇌ CoA + (6Z,9Z,12Z,15Z,18Z,21Z)-3-Oxotetracosahexa-6,9,12,15,18,21-enoyl-CoA  (cytosol)
   Genes: CP000822_1_154 or CP000822_1_3508 or CP000822_1_369 or CP000822_1_457

18. rxn07743, EC 2.3.1.16, 2.3.1.9
   Acetyl-CoA + (4Z,7Z,10Z,13Z,16Z)-Docosapentaenoyl-CoA ⇌ CoA + (6Z,9Z,12Z,15Z,18Z)-3-Oxotetracosapenta-6,9,12,15,18-enoyl-CoA  (cytosol)
   Genes: CP000822_1_154 or CP000822_1_3508 or CP000822_1_369 or CP000822_1_457

19. 7-methyl-3-oxo-6-octenoyl-CoA:acetyl-CoA C-acyltransferase, EC 2.3.1.16, 2.3.1.9
   CoA + 7-Methyl-3-oxo-6-octenoyl-CoA ⇌ Acetyl-CoA + 5-Methylhex-4-enoyl-CoA  (cytosol)
   Genes: CP000822_1_154 or CP000822_1_3508 or CP000822_1_369 or CP000822_1_457

20. 3-methylcrotonyl-CoA:acetyl-CoA C-acyltransferase, EC 2.3.1.16, 2.3.1.9
   CoA + 5-Methyl-3-oxo-4-hexenoyl-CoA ⇌ H+ + Acetyl-CoA + Dimethylacryloyl-CoA  (cytosol)
   Genes: CP000822_1_154 or CP000822_1_3508 or CP000822_1_369 or CP000822_1_457

21. acetyl-CoA C-acyltransferase, putative / 3-ketoacyl-CoA thiolase, putative, EC 2.3.1.16, 2.3.1.9
   CoA + 3alpha,7alpha-Dihydroxy-5beta-24-oxocholestanoyl-CoA → Propionyl-CoA + Chenodeoxyglycocholoyl-CoA  (cytosol)
   Genes: CP000822_1_154 or CP000822_1_3508 or CP000822_1_369 or CP000822_1_457

22. 3-ketoacyl-CoA thiolase, EC 2.3.1.16, 2.3.1.9
   CoA + 3-Oxostearoyl-CoA → H+ + Acetyl-CoA + Palmitoyl-CoA  (cytosol)
   Genes: CP000822_1_154 or CP000822_1_3508 or CP000822_1_369 or CP000822_1_457

Genes: CP000822_1_154, CP000822_1_3508, CP000822_1_369, CP000822_1_457, CP000822_1_459, CP000822_1_460

Subsystem: isopropanol biosynthesis (engineered)